Cardiolipin Biosynthesis CL(i-14:0/i-15:0/i-22:0/i-22:0) (SMP0062935, PW063894)

Organism: Homo sapiens
Category: Disease

Summary
Cardiolipin (CL) is an important component of the inner mitochondrial membrane where it constitutes about 20% of the total lipid composition. It is essential for the optimal function of numerous enzymes that are involved in mitochondrial energy metabolism. (Wikipedia) Cardiolipin biosynthesis occurs mainly in the mitochondria, but there also exists an alternative synthesis route for CDP-diacylglycerol that takes place in the endoplasmic reticulum. This second route may supplement this pathway. All membrane-localized enzymes are coloured dark green in the image. First, dihydroxyacetone phosphate (or glycerone phosphate) from glycolysis is used by the cytosolic enzyme glycerol-3-phosphate dehydrogenase [NAD(+)] to synthesize sn-glycerol 3-phosphate. Second, the mitochondrial outer membrane enzyme glycerol-3-phosphate acyltransferase esterifies an acyl-group to the sn-1 position of sn-glycerol 3-phosphate to form 1-acyl-sn-glycerol 3-phosphate (lysophosphatidic acid or LPA). Third, the enzyme 1-acyl-sn-glycerol-3-phosphate acyltransferase converts LPA into phosphatidic acid (PA or 1,2-diacyl-sn-glycerol 3-phosphate) by esterifying an acyl-group to the sn-2 position of the glycerol backbone. PA is then transferred to the inner mitochondrial membrane to continue cardiolipin synthesis. Fourth, magnesium-dependent phosphatidate cytidylyltransferase catalyzes the conversion of PA into CDP-diacylglycerol. Fifth, CDP-diacylglycerol--glycerol-3-phosphate 3-phosphatidyltransferase synthesizes phosphatidylglycerophosphate (PGP). Sixth, phosphatidylglycerophosphatase and protein-tyrosine phosphatase dephosphorylates PGP to form phosphatidylglycerol (PG). Last, cardiolipin synthase catalyzes the synthesis of cardiolipin by transferring a phosphatidyl group from a second CDP-diacylglycerol to PG. It requires a divalent metal cation cofactor. Newly synthesized cardiolipins undergo remodeling, a process carried out by the enzyme tafazzin. A mutated tafazzin gene disrupts this post-synthetic remodeling and causes Barth syndrome (BTHS), an X-linked human disease (PMID: 16973164). BTHS patients seem to lack acyl specificity and consequently, many potential cardiolipin species can exist (PMID: 16226238).

Reactions
1. NADH + Dihydroxyacetone phosphate + Hydrogen Ion => NAD + Glycerol 3-phosphate; catalyst: Glycerol-3-phosphate dehydrogenase [NAD(+)], cytoplasmic (GPD1)
2. Isotetradecanoyl-CoA + Glycerol 3-phosphate => Coenzyme A + LPA(i-14:0/0:0); catalyst: Glycerol-3-phosphate acyltransferase 1, mitochondrial (GPAM)
3. LPA(i-14:0/0:0) + Isopentadecanoyl-CoA => Coenzyme A + PA(i-14:0/i-15:0); catalyst: 1-acyl-sn-glycerol-3-phosphate acyltransferase epsilon (AGPAT5)
4. Cytidine triphosphate + PA(i-14:0/i-15:0) => CDP-DG(i-14:0/i-15:0) + Pyrophosphate; catalyst: Phosphatidate cytidylyltransferase 2 (CDS2); EC 2.7.7.41
5. CDP-DG(i-14:0/i-15:0) + Glycerol 3-phosphate => PGP(i-14:0/i-15:0) + Cytidine monophosphate; catalyst: CDP-diacylglycerol--glycerol-3-phosphate 3-phosphatidyltransferase, mitochondrial (PGS1); EC 2.7.8.5
6. PGP(i-14:0/i-15:0) + Water => PG(i-14:0/i-15:0) + Phosphate; catalyst: Phosphatidylglycerophosphatase and protein-tyrosine phosphatase 1 (PTPMT1)
7. PG(i-14:0/i-15:0) + CDP-DG(i-22:0/i-22:0) => Cytidine monophosphate + CL(i-14:0/i-15:0/i-22:0/i-22:0); catalyst: Cardiolipin synthase (CRLS1)

Linked pathways
Glycolysis via Dihydroxyacetone phosphate

Proteins
Phosphatidate cytidylyltransferase 2 (CDS2, O95674); Cardiolipin synthase (CRLS1, Q9UJA2); CDP-diacylglycerol--glycerol-3-phosphate 3-phosphatidyltransferase, mitochondrial (PGS1, Q32NB8); Glycerol-3-phosphate acyltransferase 1, mitochondrial (GPAM, Q9HCL2); Glycerol-3-phosphate dehydrogenase [NAD(+)], cytoplasmic (GPD1, P21695); Phosphatidylglycerophosphatase and protein-tyrosine phosphatase 1 (PTPMT1, Q8WUK0); 1-acyl-sn-glycerol-3-phosphate acyltransferase epsilon (AGPAT5, Q9NUQ2)

Metabolites
CDP-DG(i-14:0/i-15:0); CDP-DG(i-22:0/i-22:0); CL(i-14:0/i-15:0/i-22:0/i-22:0); Coenzyme A; Cytidine monophosphate; Cytidine triphosphate; Dihydroxyacetone phosphate; Glycerol 3-phosphate; Hydrogen Ion; Isopentadecanoyl-CoA; Isotetradecanoyl-CoA; LPA(i-14:0/0:0); NAD; NADH; PA(i-14:0/i-15:0); PG(i-14:0/i-15:0); PGP(i-14:0/i-15:0); Phosphate; Pyrophosphate; Water

References
PMID 16678169, PMID 21173190, PMID 22409430, PMID 18238778, PMID 16460752, PMID 24549054, PMID 7772607, PMID 14702039, PMID 17974005